Pyrimidine metabolism in an organism or community that the file does not name
Subsystem of bin_13_unicycler (gzampieri/coco_paper), a genome-scale metabolic model of an organism or community that the file does not name. It holds 4 reactions and 4 genes.
The model file names no subsystems; reactions are grouped by the subsystem or pathway that their identifiers have in BiGG, VMH, KEGG or MetaCyc, so a group may be only a fragment of its pathway.

1. DCMP deaminase, EC 3.5.4.12
   DCMP + H+ + H2O ⇌ DUMP + Ammonium  (cytosol)
   Genes: bin_13_unicycler__2_11

2. DCTP deaminase, EC 3.5.4.13
   CTP + H+ + H2O → Ammonium + UTP  (cytosol)
   Genes: bin_13_unicycler__3_240

3. Pyrimidine-nucleoside phosphorylase (cytosine), EC 2.4.2.2
   Cytosine + Alpha-D-Ribose 1-phosphate → Cytidine + Phosphate  (cytosol)
   Genes: bin_13_unicycler__5_138

4. Uridine kinase (ITP:Uridine), EC 2.7.1.48
   ITP + Uridine → H+ + IDP + UMP  (cytosol)
   Genes: bin_13_unicycler__3_204